iMO1056 (opencobra/cobratoolbox): Pyridoxine Metabolism
Organism: Pseudomonas aeruginosa PAO1
14 reactions and 10 genes.

reaction | equation | compartment | EC | gene rule | PMID
Erythrose 4-phosphate dehydrogenase | NAD+ + D-Erythrose 4-phosphate + H2O <-> 2 H+ + NADH + 4-Phospho-D-erythronate | cytosol | 1.2.1.72 | epd [PA0551] | -
Erythronate 4-phosphate (4per) dehydrogenase | NAD+ + 4-Phospho-D-erythronate <-> 2-Oxo-3-hydroxy-4-phosphobutanoate + NADH + H+ | cytosol | 1.1.1.290 | pdxB [PA1375] | -
O-Phospho-4-hydroxy-L-threonine:2-oxoglutarate aminotransferase | L-Glutamate + 2-Oxo-3-hydroxy-4-phosphobutanoate <-> O-Phospho-4-hydroxy-L-threonine + 2-Oxoglutarate | cytosol | 2.6.1.52 | serC [PA3167] | -
4-Hydroxy-L-threonine synthase | O-Phospho-4-hydroxy-L-threonine + H2O -> 4-Hydroxy-L-threonine + Phosphate | cytosol | 4.2.3, 4.2.3.1 | thrC [PA3735] | -
Glutamine transaminase | L-Glutamate + Pyridoxal 5'-phosphate -> 2-Oxoglutarate + Pyridoxamine 5'-phosphate | cytosol | - | glyA2 [PA2444] or glyA1 [PA5415] | -
pyridoxamine-phosphate oxidase | O2 + Pyridoxamine 5'-phosphate + H2O -> Pyridoxal 5'-phosphate + Ammonium + Hydrogen peroxide | cytosol | 1.4.3.5 | pdxH [PA1049] | -
alanine transaminase | Pyridoxal 5'-phosphate + L-Alanine -> Pyruvate + Pyridoxamine 5'-phosphate | cytosol | - | glyA1 [PA5415] or glyA2 [PA2444] or glyA3 [PA4602] | -
pyridoxine 5'-phosphate oxidase | Pyridoxine 5'-phosphate + O2 <-> Pyridoxal 5'-phosphate + H+ + Hydrogen peroxide | cytosol | - | pdxH [PA1049] | -
Pyridoxine 5-phosphate phosphatase | H2O + Pyridoxine 5'-phosphate -> Phosphate + Pyridoxine | cytosol | 3.1.3.74 | phoA [PA3296] | -
pyridoxal kinase (Pyridoxine) | ATP + Pyridoxine -> Pyridoxine 5'-phosphate + ADP + H+ | cytosol | 2.7.1.35 | pdxY [PA5516] | -
pyridoxine oxidase | Pyridoxine + O2 <-> Pyridoxal + Hydrogen peroxide | cytosol | 1.1.3.12, 1.4.3.5 | pdxH [PA1049] | -
pyridoxal kinase (Pyridoxal) | ATP + Pyridoxal -> Pyridoxal 5'-phosphate + ADP + 2 H+ | cytosol | 2.7.1.35 | pdxY [PA5516] | -
pyridoxal oxidase | Pyridoxal + 2 H2O + Ammonium + 0.5 O2 <-> Pyridoxamine + H+ + 2 Hydrogen peroxide | cytosol | 1.4.3.5 | pdxH [PA1049] | -
pyridoxal kinase (Pyridoxamine) | ATP + Pyridoxamine -> Pyridoxamine 5'-phosphate + ADP + H+ | cytosol | 2.7.1.35 | pdxY [PA5516] | -

Genes: thrC, glyA2, glyA1, glyA3, epd, serC, pdxH, phoA, pdxB, pdxY